Shewanella_frigidimarina_NCIMB_400_SEED_model (yw595/SEED): Histidine Degradation
Organism: Shewanella frigidimarina NCIMB 400
4 reactions and 4 genes.

- L-Glutamate + Formamide => H2O + N-Formimino-L-glutamate in the cytosol. N-Formimino-L-glutamate formiminohydrolase (EC 3.5.3.8), encoded by peg.496.
- H2O + 4-Imidazolone-5-propanoate => N-Formimino-L-glutamate in the cytosol. 4-imidazolone-5-propanoate amidohydrolase (EC 3.5.2.7), encoded by peg.4101.
- 4-Imidazolone-5-propanoate <=> H2O + Urocanate in the cytosol. 4,5-Dihydro-4-oxo-5-imidazolepropanoate hydro-lyase (EC 4.2.1.49), encoded by peg.4099.
- L-Histidine => NH3 + Urocanate in the cytosol. L-Histidine ammonia-lyase (EC 4.3.1.3), encoded by peg.4098.